A KEGG organism pathway
Organism: Klebsiella pneumoniae subsp. pneumoniae KPR0928 (Prokaryotes > Bacteria > Enterobacteria > Klebsiella)
Genes are placed on KEGG's reference pathway by orthology. The organism may not use every step.

## Reaction sequence 1
1) D-Galactose <=> alpha-D-Galactose (R10619, EC 5.1.3.3). Catalysed by aldose 1-epimerase: galM (KPR0928_07895).
2) alpha-D-Galactose => alpha-D-Galactose 1-phosphate. ATP + alpha-D-Galactose <=> ADP + alpha-D-Galactose 1-phosphate (R01092, EC 2.7.1.6). Catalysed by galactokinase: KPR0928_07900.
3) alpha-D-Galactose 1-phosphate + UDP-glucose <=> UDP-alpha-D-galactose + D-Glucose 1-phosphate. UDP-glucose + alpha-D-Galactose 1-phosphate <=> D-Glucose 1-phosphate + UDP-alpha-D-galactose (R00955, EC 2.7.7.12). Catalysed by UDPglucose--hexose-1-phosphate uridylyltransferase: KPR0928_07905.
4) UDP-alpha-D-galactose <=> UDP-glucose. UDP-glucose <=> UDP-alpha-D-galactose (R00291, EC 5.1.3.2). Catalysed by UDP-glucose 4-epimerase: KPR0928_07910.

## Reaction sequence 2
1) D-Galactonate => 2-Dehydro-3-deoxy-D-galactonate. D-Galactonate <=> 2-Dehydro-3-deoxy-D-galactonate + H2O (R03033, EC 4.2.1.6). Catalysed by galactonate dehydratase: KPR0928_25685.
2) 2-Dehydro-3-deoxy-D-galactonate => 2-Dehydro-3-deoxy-6-phospho-D-galactonate. ATP + 2-Dehydro-3-deoxy-D-galactonate <=> ADP + 2-Dehydro-3-deoxy-6-phospho-D-galactonate (R03387, EC 2.7.1.58). Catalysed by 2-dehydro-3-deoxygalactonokinase: KPR0928_03305, KPR0928_25695.
3) 2-Dehydro-3-deoxy-6-phospho-D-galactonate => D-Glyceraldehyde 3-phosphate. 2-Dehydro-3-deoxy-6-phospho-D-galactonate <=> Pyruvate + D-Glyceraldehyde 3-phosphate (R01064, EC 4.1.2.21). Catalysed by 2-dehydro-3-deoxyphosphogalactonate aldolase: KPR0928_03310, KPR0928_25690.
4) D-Glyceraldehyde 3-phosphate => 3-Phospho-D-glyceroyl phosphate. D-Glyceraldehyde 3-phosphate + Orthophosphate + NAD+ <=> 3-Phospho-D-glyceroyl phosphate + NADH + H+ (R01061, EC 1.2.1.12). Catalysed by glyceraldehyde 3-phosphate dehydrogenase (phosphorylating): KPR0928_10505, KPR0928_12040, KPR0928_13205.
5) 3-Phospho-D-glyceroyl phosphate => 3-Phospho-D-glycerate. ATP + 3-Phospho-D-glycerate <=> ADP + 3-Phospho-D-glyceroyl phosphate (R01512, EC 2.7.2.3). Catalysed by phosphoglycerate kinase: KPR0928_21530.

## Further reactions
* UDP-alpha-D-galactose <=> UDP-alpha-D-galactofuranose (R00505, EC 5.4.99.9). Catalysed by UDP-galactopyranose mutase: KPR0928_17370.
* D-Tagatose <=> D-Tagatose 6-phosphate. ATP + D-Tagatose <=> ADP + D-Tagatose 6-phosphate (R02927, EC 2.7.1.101). Catalysed by tagatose kinase: KPR0928_22810.
* D-Tagatose 6-phosphate <=> D-Tagatose 1,6-bisphosphate. D-Tagatose 6-phosphate + ATP <=> D-Tagatose 1,6-bisphosphate + ADP (R03236, EC 2.7.1.11). Catalysed by 6-phosphofructokinase 1: KPR0928_00235, KPR0928_00390; 6-phosphofructokinase 2: KPR0928_15625.
* D-Tagatose 1,6-bisphosphate <=> Glycerone phosphate + D-Glyceraldehyde 3-phosphate (R01069, EC 4.1.2.40). Catalysed by tagatose 1,6-diphosphate aldolase GatY/KbaY: kbaY (KPR0928_22820); D-tagatose-1,6-bisphosphate aldolase subunit GatZ/KbaZ: KPR0928_22840.
* D-Tagatose 6-phosphate <=> D-Tagatose 1,6-bisphosphate. CTP + D-Tagatose 6-phosphate <=> CDP + D-Tagatose 1,6-bisphosphate (R03237, EC 2.7.1.11). Catalysed by 6-phosphofructokinase 1: KPR0928_00235, KPR0928_00390; 6-phosphofructokinase 2: KPR0928_15625.
* D-Tagatose 6-phosphate <=> D-Tagatose 1,6-bisphosphate. UTP + D-Tagatose 6-phosphate <=> UDP + D-Tagatose 1,6-bisphosphate (R03238, EC 2.7.1.11). Catalysed by 6-phosphofructokinase 1: KPR0928_00235, KPR0928_00390; 6-phosphofructokinase 2: KPR0928_15625.
* D-Tagatose 6-phosphate <=> D-Tagatose 1,6-bisphosphate. ITP + D-Tagatose 6-phosphate <=> IDP + D-Tagatose 1,6-bisphosphate (R03239, EC 2.7.1.11). Catalysed by 6-phosphofructokinase 1: KPR0928_00235, KPR0928_00390; 6-phosphofructokinase 2: KPR0928_15625.
* Galactitol => Galactitol 1-phosphate. Galactitol + Protein N(pi)-phospho-L-histidine <=> Galactitol 1-phosphate + Protein histidine (R05570, EC 2.7.1.200). Catalysed by galactitol PTS system EIIA component: KPR0928_22845; galactitol PTS system EIIB component: KPR0928_22850; galactitol PTS system EIIC component: gatC (KPR0928_04975), KPR0928_22855.
* Galactitol 1-phosphate => D-Tagatose 6-phosphate. Galactitol 1-phosphate + NAD+ <=> D-Tagatose 6-phosphate + NADH + H+ (R05571, EC 1.1.1.251). Catalysed by galactitol-1-phosphate 5-dehydrogenase: KPR0928_22860.
* D-Galactose <=> D-Tagatose (R13545, EC 5.3.1.4). Catalysed by L-arabinose isomerase: KPR0928_03940.
* Lactose => alpha-D-Glucose + D-Galactose. Lactose + H2O <=> alpha-D-Glucose + D-Galactose (R01678, EC 3.2.1.23). Catalysed by beta-galactosidase: lacZ (KPR0928_12625).
* alpha-D-Glucose <=> alpha-D-Glucose 6-phosphate. ATP + alpha-D-Glucose <=> ADP + alpha-D-Glucose 6-phosphate (R01786, EC 2.7.1.2). Catalysed by glucokinase: glk (KPR0928_18595).
* Galactan => D-Galactose. Galactan + H2O <=> D-Galactose + Galactan (R01105, EC 3.2.1.23). Catalysed by beta-galactosidase: lacZ; beta-galactosidase: KPR0928_05795.
* alpha-D-Galactosyl-(1->3)-1D-myo-inositol <=> D-Galactose + myo-Inositol. alpha-D-Galactosyl-(1->3)-1D-myo-inositol + H2O <=> myo-Inositol + D-Galactose (R01194, EC 3.2.1.22). Catalysed by alpha-galactosidase: KPR0928_01820; alpha-galactosidase: KPR0928_00290.
* Raffinose => Sucrose. Raffinose + H2O <=> D-Galactose + Sucrose (R01103, EC 3.2.1.22). Catalysed by alpha-galactosidase: KPR0928_01820; alpha-galactosidase: KPR0928_00290.
* Sucrose => D-Glucose + D-Fructose. Sucrose + H2O <=> D-Fructose + D-Glucose (R00801, EC 3.2.1.20, 3.2.1.26). Catalysed by alpha-glucosidase: KPR0928_05340, KPR0928_08350; beta-fructofuranosidase: KPR0928_06565, KPR0928_21040.
* Raffinose => Melibiose. Raffinose + H2O <=> Melibiose + D-Fructose (R02410, EC 3.2.1.26). Catalysed by beta-fructofuranosidase: KPR0928_06565, KPR0928_21040.
* Melibiose => D-Galactose + D-Glucose. Melibiose + H2O <=> D-Galactose + D-Glucose (R01101, EC 3.2.1.22). Catalysed by alpha-galactosidase: KPR0928_01820; alpha-galactosidase: KPR0928_00290.
* Stachyose => D-Galactose + Raffinose. Stachyose + H2O <=> Raffinose + D-Galactose (R03634, EC 3.2.1.22). Catalysed by alpha-galactosidase: KPR0928_01820; alpha-galactosidase: KPR0928_00290.
* Stachyose => D-Gal alpha 1->6D-Gal alpha 1->6D-Glucose. Stachyose + H2O <=> D-Gal alpha 1->6D-Gal alpha 1->6D-Glucose + D-Fructose (R03635, EC 3.2.1.26). Catalysed by beta-fructofuranosidase: KPR0928_06565, KPR0928_21040.
* D-Gal alpha 1->6D-Gal alpha 1->6D-Glucose => Melibiose + D-Galactose. D-Gal alpha 1->6D-Gal alpha 1->6D-Glucose + H2O <=> D-Galactose + Melibiose (R05549, EC 3.2.1.22). Catalysed by alpha-galactosidase: KPR0928_01820; alpha-galactosidase: KPR0928_00290.
* D-Glucose 1-phosphate <=> UDP-glucose. UTP + D-Glucose 1-phosphate <=> Diphosphate + UDP-glucose (R00289, EC 2.7.7.9). Catalysed by UTP--glucose-1-phosphate uridylyltransferase: KPR0928_15720, KPR0928_17485.
* D-Glucose 1-phosphate <=> alpha-D-Glucose 6-phosphate (R00959, EC 5.4.2.2). Catalysed by phosphoglucomutase: KPR0928_07640.
* 3-beta-D-Galactosyl-sn-glycerol <=> Glycerol + D-Galactose. 3-beta-D-Galactosyl-sn-glycerol + H2O <=> D-Galactose + Glycerol (R01104, EC 3.2.1.22). Catalysed by alpha-galactosidase: KPR0928_01820; alpha-galactosidase: KPR0928_00290.
* Epimelibiose <=> D-Mannose + D-Galactose. Epimelibiose + H2O <=> D-Mannose + D-Galactose (R01329, EC 3.2.1.22). Catalysed by alpha-galactosidase: KPR0928_01820; alpha-galactosidase: KPR0928_00290.
* Melibiitol <=> D-Sorbitol + D-Galactose. Melibiitol + H2O <=> D-Sorbitol + D-Galactose (R02926, EC 3.2.1.22). Catalysed by alpha-galactosidase: KPR0928_01820; alpha-galactosidase: KPR0928_00290.

Name of this pathway: Galactose metabolism - Klebsiella pneumoniae subsp. pneumoniae KPR0928
KEGG pathway kpq00052
Class: Metabolism > Carbohydrate metabolism

## Modules complete in this genome
* Galactonate degradation, De Ley-Doudoroff pathway, galactonate => glycerate-3P (M00552)
* Galactose degradation, Leloir pathway, galactose => alpha-D-glucose-1P (M00632)
* UDP-Gal biosynthesis, Gal => UDP-Gal (M00554)
* UDP-Galf biosynthesis, UDP-Glc => UDP-Galf (M01004)
